One subsystem of AGORA 1.03 Cedecea davisae DSM 4568, a genome-scale metabolic model of Cedecea davisae DSM 4568: 10 reactions and 9 genes.

1. 3-aminobutyryl-CoA ammonia-lyase
   L-3-Aminobutyryl-CoA + H+ -> crotonoyl-CoA(4-) + Ammonium  (cytosol)
   Genes: g.32230.CDS.4311

2. Lysine biosynthesis AAA pathway 2/AcetylCoA to Lysine
   N2-Acetyl-L-aminoadipyl-delta-phosphate + NADPH -> N2-Acetyl-L-aminoadipate semialdehyde + NADP+ + phosphate  (cytosol)
   Genes: g.32230.CDS.4308

3. L-2-Amino-6-oxopimelate conversion to 2,3,4,5-Tetrahydrodipicolinate (spontaneous)
   L-2-Amino-6-oxopimelate -> H2O + H+ + 2,3,4,5-Tetrahydrodipicolinate  (cytosol)
   Genes: unknown gene

4. tetrahydrodipicolinate succinylase, EC 2.3.1.117
   H2O + Succinyl-CoA + 2,3,4,5-Tetrahydrodipicolinate -> CoA + N-Succinyl-2-L-amino-6-oxoheptanedioate  (cytosol)
   Genes: g.32230.CDS.180 or g.32230.CDS.180

5. succinyldiaminopimelate transaminase, EC 2.6.1.17
   2-Oxoglutarate + N-Succinyl-LL-2,6-diaminoheptanedioate <-> L-glutamate(1-) + N-Succinyl-2-L-amino-6-oxoheptanedioate  (cytosol)
   Genes: g.32230.CDS.3241

6. succinyl-diaminopimelate desuccinylase, EC 3.5.1.18
   H2O + N-Succinyl-LL-2,6-diaminoheptanedioate -> LL-2,6-Diaminoheptanedioate + Succinate  (cytosol)
   Genes: g.32230.CDS.3941

7. diaminopimelate epimerase, EC 5.1.1.7
   LL-2,6-Diaminoheptanedioate <-> meso-2,6-Diaminoheptanedioate  (cytosol)
   Genes: g.32230.CDS.4364

8. diaminopimelate decarboxylase, EC 4.1.1.20
   meso-2,6-Diaminoheptanedioate + H+ -> CO2 + L-lysinium(1+)  (cytosol)
   Genes: g.32230.CDS.3625

9. Lysine 2,3-aminomutase (EC 5.4.3.2)
   L-lysinium(1+) <-> (3S)-3,6-Diaminohexanoate  (cytosol)
   Genes: g.32230.CDS.494

10. lysine decarboxylase, EC 4.1.1.18
   H+ + L-lysinium(1+) -> 1,5-Diaminopentane + CO2  (cytosol)
   Genes: g.32230.CDS.248

Genes: g.32230.CDS.4311, g.32230.CDS.4308, g.32230.CDS.3625, g.32230.CDS.4364, g.32230.CDS.494, g.32230.CDS.248, g.32230.CDS.3941, g.32230.CDS.3241, g.32230.CDS.180

Subsystem: Lysine metabolism